Photobacterium profundum SS9 SEED model (ModelSEED/ProjectNotebooks): Beta-Glucoside Metabolism
Organism: Photobacterium profundum SS9
3 reactions and 2 genes.

1. Arbutin 6-phosphate glucohydrolase, EC 3.2.1.86
   H2O + Arbutin-6P ⇌ Quinol + beta-D-Glucose 6-phosphate  (cytosol)
   Genes: peg.2726

2. Salicin 6-phosphate glucohydrolase, EC 3.2.1.86
   H2O + Salicin-6P ⇌ beta-D-Glucose 6-phosphate + Saligenin  (cytosol)
   Genes: peg.2726

3. beta-D-Glucoside glucohydrolase, EC 3.2.1.21
   H2O + CELB ⇌ 2 beta-D-Glucose  (cytosol)
   Genes: peg.2139